One subsystem of AGORA2 Ruminococcaceae nov ERR2221393, a genome-scale metabolic model of Ruminococcaceae nov ERR2221393, version 2.01: 10 reactions and 13 genes.

- ATP + 2-deoxy-D-ribose -> 2-deoxy-D-ribose 5-phosphate(2-) + ADP + H+ in the cytosol. Deoxyribokinase (EC 2.7.1.15), encoded by ERR2221393.contigs.RAST.CDS.648 or ERR2221393.contigs.RAST.CDS.122.
- ATP + D-ribose -> ADP + H+ + alpha-D-Ribose 5-phosphate in the cytosol. Ribokinase (EC 2.7.1.15), encoded by ERR2221393.contigs.RAST.CDS.122 or ERR2221393.contigs.RAST.CDS.648.
- ATP + alpha-D-Ribose 5-phosphate <-> AMP + H+ + 5-Phospho-alpha-D-ribose 1-diphosphate in the cytosol. Phosphoribosylpyrophosphate Synthetase (EC 2.7.6.1), encoded by ERR2221393.contigs.RAST.CDS.1311 or ERR2221393.contigs.RAST.CDS.1253.
- alpha-D-Ribose 5-phosphate <-> D-ribulose 5-phosphate(2-) in the cytosol. Ribose-5-Phosphate Isomerase (EC 5.3.1.6), encoded by ERR2221393.contigs.RAST.CDS.2391.
- D-ribulose 5-phosphate(2-) <-> D-xylulose 5-phosphate(2-) in the cytosol. Ribulose 5-Phosphate 3-Epimerase (EC 5.1.3.1), encoded by ERR2221393.contigs.RAST.CDS.299.
- alpha-D-Ribose 5-phosphate + D-xylulose 5-phosphate(2-) <-> Glyceraldehyde 3-phosphate + Sedoheptulose 7-phosphate in the cytosol. Transketolase (EC 2.2.1.1), encoded by ERR2221393.contigs.RAST.CDS.840 or ERR2221393.contigs.RAST.CDS.841.
- Glyceraldehyde 3-phosphate + Sedoheptulose 7-phosphate <-> D-Erythrose 4-phosphate + D-Fructose 6-phosphate in the cytosol. Transaldolase (EC 2.2.1.2), encoded by ERR2221393.contigs.RAST.CDS.906.
- Sedoheptulose 1,7-bisphosphate <-> Dihydroxyacetone phosphate + D-Erythrose 4-phosphate in the cytosol. Sedoheptulose 1,7-bisphosphate D-glyceraldehyde-3-phosphate-lyase (EC 4.1.2.13), encoded by ERR2221393.contigs.RAST.CDS.650 or ERR2221393.contigs.RAST.CDS.1018.
- D-Erythrose 4-phosphate + D-xylulose 5-phosphate(2-) <-> D-Fructose 6-phosphate + Glyceraldehyde 3-phosphate in the cytosol. Transketolase (EC 2.2.1.1), encoded by ERR2221393.contigs.RAST.CDS.840 or ERR2221393.contigs.RAST.CDS.841.
- ATP + Sedoheptulose 7-phosphate -> ADP + H+ + Sedoheptulose 1,7-bisphosphate in the cytosol. ATPSedoheptulose 7-phosphate 1-phosphotransferase (EC 2.7.1.11), encoded by ERR2221393.contigs.RAST.CDS.234 or ERR2221393.contigs.RAST.CDS.821.

Genes: ERR2221393.contigs.RAST.CDS.648, ERR2221393.contigs.RAST.CDS.122, ERR2221393.contigs.RAST.CDS.650, ERR2221393.contigs.RAST.CDS.1018, ERR2221393.contigs.RAST.CDS.234, ERR2221393.contigs.RAST.CDS.821, ERR2221393.contigs.RAST.CDS.1311, ERR2221393.contigs.RAST.CDS.1253, ERR2221393.contigs.RAST.CDS.299, ERR2221393.contigs.RAST.CDS.2391, ERR2221393.contigs.RAST.CDS.906, ERR2221393.contigs.RAST.CDS.840, ERR2221393.contigs.RAST.CDS.841

Subsystem: Pentose phosphate pathway